One subsystem of AGORA2 Clostridium perfringens F262, a genome-scale metabolic model of Clostridium perfringens F262, version 2.01: 16 reactions and 15 genes.

- Glyceraldehyde 3-phosphate + H+ + Pyruvate -> CO2 + 1-deoxy-D-xylulose 5-phosphate in the cytosol. 1-deoxy-D-xylulose 5-phosphate synthase (EC 4.1.3.37), encoded by 883064.3.2140.peg.
- 1-deoxy-D-xylulose 5-phosphate + H+ + NADPH <-> 2-C-methyl-D-erythritol 4-phosphate + NADP+ in the cytosol. 1-deoxy-D-xylulose reductoisomerase, reversible (EC 1.1.1.267), encoded by HA1_RS09895 or WP_003481764.1.
- 2-C-methyl-D-erythritol 4-phosphate + CTP + H+ -> 4-(cytidine 5-diphospho)-2-C-methyl-D-erythritol + Diphosphate in the cytosol. 2-C-methyl-D-erythritol 4-phosphate cytidylyltransferase (EC 2.7.7.60), encoded by HA1_RS13855 or ispD.
- 4-(cytidine 5-diphospho)-2-C-methyl-D-erythritol + ATP -> 2-phospho-4-(cytidine 5-diphospho)-2-C-methyl-D-erythritol + ADP + H+ in the cytosol. 4-(cytidine 5-diphospho)-2-C-methyl-D-erythritol kinase (EC 2.7.1.148), encoded by HA1_RS12490.
- 2-phospho-4-(cytidine 5-diphospho)-2-C-methyl-D-erythritol -> 2-C-methyl-D-erythritol 2,4-cyclodiphosphate + CMP in the cytosol. 2-C-methyl-D-erythritol 2,4-cyclodiphosphate synthase (EC 4.6.1.12), encoded by WP_003482320.1 or HA1_RS13250.
- 2-C-methyl-D-erythritol 2,4-cyclodiphosphate + NADH -> 1-hydroxy-2-methyl-2-(E)-butenyl 4-diphosphate + H2O + NAD+ in the cytosol. 2C-methyl-D-erythritol 2,4 cyclodiphosphate dehydratase (EC 1.17.7.1), encoded by HA1_RS09885.
- 1-hydroxy-2-methyl-2-(E)-butenyl 4-diphosphate + H+ + NADH -> Dimethylallyl diphosphate + H2O + NAD+ in the cytosol. 1-hydroxy-2-methyl-2-(E)-butenyl 4-diphosphate reductase (dmpp) (EC 1.17.1.2), encoded by I6G60_RS09780 or HA1_RS06825.
- 1-hydroxy-2-methyl-2-(E)-butenyl 4-diphosphate + H+ + NADPH <-> Dimethylallyl diphosphate + H2O + NADP+ in the cytosol. 4-hydroxy-3-methylbut-2-enyl diphosphate reductase (NADP), reversible (EC 1.17.1.2), encoded by I6G60_RS09780 or HA1_RS06825.
- Dimethylallyl diphosphate + Leachianone G <-> Diphosphate + Sophoraflavanone G in the cytosol. dimethylallyl-diphosphate:leachianone-G 2-dimethylallyltransferase, encoded by HA1_RS06990.
- 1-hydroxy-2-methyl-2-(E)-butenyl 4-diphosphate + H+ + NADH -> H2O + Isopentenyl diphosphate + NAD+ in the cytosol. 1-hydroxy-2-methyl-2-(E)-butenyl 4-diphosphate reductase (ipdp) (EC 1.17.1.2), encoded by I6G60_RS09780 or HA1_RS06825.
- 2-trans,6-trans,10-trans-geranylgeranyl diphosphate(3-) + Isopentenyl diphosphate -> all-trans-Pentaprenyl diphosphate + Diphosphate in the cytosol. geranylgeranyltranstransferase (EC 2.5.1.81), encoded by HA1_RS11935 or HA1_RS12550.
- Isopentenyl diphosphate + all-trans-Pentaprenyl diphosphate -> all-trans-Hexaprenyl diphosphate + Diphosphate in the cytosol. trans-pentaprenyltranstransferase (EC 2.5.1.90), encoded by HA1_RS12550 or HA1_RS11935.
- all-trans-Hexaprenyl diphosphate + Isopentenyl diphosphate -> all-trans-Heptaprenyl diphosphate + Diphosphate in the cytosol. trans-hexaprenyltranstransferase (EC 2.5.1.30), encoded by unknown gene and (HA1_RS12550 or HA1_RS11935).
- all-trans-Heptaprenyl diphosphate + Isopentenyl diphosphate -> all-trans-Octaprenyl diphosphate + Diphosphate in the cytosol. all-trans-Heptaprenyltransferase (EC 2.5.1.90), no gene assigned.
- 1-hydroxy-2-methyl-2-(E)-butenyl 4-diphosphate + H+ + NADPH -> H2O + Isopentenyl diphosphate + NADP+ in the cytosol. isopentenyl-diphosphateNAD(P)+ oxidoreductase (EC 1.17.1.2), encoded by HA1_RS06825 or I6G60_RS09780.
- H2O + O2 + Prenyl-L-cysteine -> L-cysteine + Hydrogen peroxide + Prenal in the cytosol. S-prenyl-L-cysteine:oxygen oxidoreductase, encoded by WP_003482514.1.

Genes: HA1_RS12490, I6G60_RS09780, HA1_RS06825, HA1_RS09895, WP_003481764.1, 883064.3.2140.peg, HA1_RS11935, HA1_RS12550, HA1_RS06990, HA1_RS09885, WP_003482320.1, HA1_RS13250, HA1_RS13855, ispD, WP_003482514.1

Subsystem: Terpenoid backbone biosynthesis